AGORA2 Enterococcus faecalis B1138: Purine synthesis
Organism: Enterococcus faecalis B1138
11 reactions and 12 genes.

1. adenylsuccinate lyase, EC 4.3.2.2
   N6-(1,2-Dicarboxyethyl)-AMP <-> AMP + Fumarate  (cytosol)
   Genes: SO1_RS12975

2. adenylosuccinate lyase, EC 4.3.2.2
   (S)-2-[5-Amino-1-(5-phospho-D-ribosyl)imidazole-4-carboxamido]succinate <-> 5-Amino-1-(5-Phospho-D-ribosyl)imidazole-4-carboxamide + Fumarate  (cytosol)
   Genes: SO1_RS12975

3. Phosphoribosylaminoimidazolecarboxamide Formyltransferase, EC 2.1.2.3
   10-Formyltetrahydrofolate + 5-Amino-1-(5-Phospho-D-ribosyl)imidazole-4-carboxamide <-> 5-Formamido-1-(5-phospho-D-ribosyl)imidazole-4-carboxamide + 5,6,7,8-Tetrahydrofolate  (cytosol)
   Genes: 1157379.3.1241_12.peg

4. IMP Cyclohydrolase, EC 2.1.2.3, 3.5.4.10
   H2O + IMP <-> 5-Formamido-1-(5-phospho-D-ribosyl)imidazole-4-carboxamide  (cytosol)
   Genes: 1157379.3.1241_12.peg

5. Glutamine Phosphoribosyldiphosphate Amidotransferase, EC 2.4.2.14
   L-glutamine + H2O + 5-Phospho-alpha-D-ribose 1-diphosphate -> L-glutamate + Diphosphate + 5-Phospho-beta-D-ribosylamine  (cytosol)
   Genes: 1157379.3.1244.peg

6. phosphoribosylglycinamide synthetase, EC 6.3.4.13
   ATP + Glycine + 5-Phospho-beta-D-ribosylamine -> ADP + N1-(5-Phospho-D-ribosyl)glycinamide + H+ + phosphate  (cytosol)
   Genes: 1157379.3.1240.peg

7. phosphoribosylglycinamide formyltransferase, irreversible, EC 2.1.2.2
   10-Formyltetrahydrofolate + N1-(5-Phospho-D-ribosyl)glycinamide -> N2-Formyl-N1-(5-phospho-D-ribosyl)glycinamide + H+ + 5,6,7,8-Tetrahydrofolate  (cytosol)
   Genes: 1157379.3.1242_3.peg

8. Phosphoribosylformylglycinamidine Synthase, EC 6.3.5.3
   ATP + N2-Formyl-N1-(5-phospho-D-ribosyl)glycinamide + L-glutamine + H2O -> ADP + 2-(Formamido)-N1-(5-phospho-D-ribosyl)acetamidine + L-glutamate + H+ + phosphate  (cytosol)
   Genes: 1157379.3.1245_5.peg or 1157379.3.1246_6.peg or 1157379.3.1247_7.peg

9. phosphoribosylaminoimidazole synthase, EC 6.3.3.1
   ATP + 2-(Formamido)-N1-(5-phospho-D-ribosyl)acetamidine -> ADP + 5-amino-1-(5-phospho-D-ribosyl)imidazole + 2 H+ + phosphate  (cytosol)
   Genes: 1157379.3.1243_8.peg

10. Phosphoribosylaminoimidazole carboxylase, EC 4.1.1.21
   5-amino-1-(5-phospho-D-ribosyl)imidazole + ATP + Bicarbonate -> 5-amino-1-(5-phospho-D-ribosyl)imidazole-4-carboxylate + ADP + H+ + phosphate  (cytosol)
   Genes: 1157379.3.1249_15.peg or 1157379.3.1740_15.peg

11. phosphoribosylaminoimidazolesuccinocarboxamide synthase, EC 6.3.2.6
   5-amino-1-(5-phospho-D-ribosyl)imidazole-4-carboxylate + L-aspartate + ATP -> (S)-2-[5-Amino-1-(5-phospho-D-ribosyl)imidazole-4-carboxamido]succinate + ADP + H+ + phosphate  (cytosol)
   Genes: 1157379.3.1248_10.peg